reduced_model_S5 (LewisLabUCSD/iCHO3K): TRANSPORT, EXTRACELLULAR (part 5 of 6)
Organism: an organism or community that the file does not name
996 reactions and 218 genes.

- l-methionine [cytosol] + sodium [extracellular space] + l-valine [extracellular space] -> l-valine [cytosol] + sodium [cytosol] + l-methionine [extracellular space]. Y+LAT2 Utilized transport, encoded by Slc7a6 and Slc3a2.
- l-valine [cytosol] + sodium [extracellular space] + l-methionine [extracellular space] -> l-methionine [cytosol] + sodium [cytosol] + l-valine [extracellular space]. Y+LAT2 Utilized transport, encoded by Slc7a6 and Slc3a2.
- l-methionine [cytosol] + sodium [extracellular space] + l-threonine [extracellular space] -> l-threonine [cytosol] + sodium [cytosol] + l-methionine [extracellular space]. Y+LAT2 Utilized transport, encoded by Slc7a6 and Slc3a2.
- l-threonine [cytosol] + sodium [extracellular space] + l-methionine [extracellular space] -> l-methionine [cytosol] + sodium [cytosol] + l-threonine [extracellular space]. Y+LAT2 Utilized transport, encoded by Slc7a6 and Slc3a2.
- sodium [extracellular space] + l-threonine [extracellular space] -> l-threonine [cytosol] + sodium [cytosol]. L-threonine via sodium symport, encoded by Slc38a1 or Slc38a2 or Slc38a4.
- l-threonine [cytosol] + l-tryptophan [extracellular space] <-> l-tryptophan [cytosol] + l-threonine [extracellular space]. Amino Acid-Polyamine-Organocation (APC) TCDB:2.A.3.8.1, encoded by Slc7a5.
- l-threonine [cytosol] + l-tyrosine [extracellular space] <-> l-tyrosine [cytosol] + l-threonine [extracellular space]. Amino Acid-Polyamine-Organocation (APC) TCDB:2.A.3.8.1, encoded by Slc7a5.
- l-threonine [cytosol] + l-valine [extracellular space] <-> l-valine [cytosol] + l-threonine [extracellular space]. Amino Acid-Polyamine-Organocation (APC) TCDB:2.A.3.8.1, encoded by Slc7a5 and Slc3a2.
- l-tryptophan [cytosol] + sodium [extracellular space] + l-threonine [extracellular space] -> l-threonine [cytosol] + sodium [cytosol] + l-tryptophan [extracellular space]. Y+LAT2 Utilized transport, encoded by Slc7a6 and Slc3a2.
- l-threonine [cytosol] + sodium [extracellular space] + l-tryptophan [extracellular space] -> l-tryptophan [cytosol] + sodium [cytosol] + l-threonine [extracellular space]. Y+LAT2 Utilized transport, encoded by Slc7a6 and Slc3a2.
- l-tyrosine [cytosol] + sodium [extracellular space] + l-threonine [extracellular space] -> l-threonine [cytosol] + sodium [cytosol] + l-tyrosine [extracellular space]. Y+LAT2 Utilized transport, encoded by Slc7a6 and Slc3a2.
- l-threonine [cytosol] + sodium [extracellular space] + l-phenylalanine [extracellular space] -> l-phenylalanine [cytosol] + sodium [cytosol] + l-threonine [extracellular space]. Y+LAT2 Utilized transport, encoded by Slc7a6 and Slc3a2.
- ornithine [extracellular space] + l-phenylalanine [cytosol] -> ornithine [cytosol] + l-phenylalanine [extracellular space]. Amino Acid-Polyamine-Organocation (APC) TCDB:2.A.3.8.15, encoded by (Slc7a6 or Slc7a9) and Slc3a2.
- ornithine [cytosol] + sodium [extracellular space] + l-tryptophan [extracellular space] -> ornithine [extracellular space] + l-tryptophan [cytosol] + sodium [cytosol]. Y+LAT2 Utilized transport, encoded by Slc7a6 and Slc3a2.
- ornithine [extracellular space] + l-tryptophan [cytosol] -> ornithine [cytosol] + l-tryptophan [extracellular space]. Amino Acid-Polyamine-Organocation (APC) TCDB:2.A.3.8.15, encoded by (Slc7a6 or Slc7a9) and Slc3a2.
- ornithine [cytosol] + sodium [extracellular space] + l-phenylalanine [extracellular space] -> ornithine [extracellular space] + l-phenylalanine [cytosol] + sodium [cytosol]. Y+LAT2 Utilized transport, encoded by Slc7a6 and Slc3a2.
- ornithine [extracellular space] + l-tyrosine [cytosol] -> ornithine [cytosol] + l-tyrosine [extracellular space]. Amino Acid-Polyamine-Organocation (APC) TCDB:2.A.3.8.15, encoded by (Slc7a6 or Slc7a9) and Slc3a2.
- ornithine [cytosol] + sodium [extracellular space] + l-tyrosine [extracellular space] -> ornithine [extracellular space] + l-tyrosine [cytosol] + sodium [cytosol]. Y+LAT2 Utilized transport, encoded by Slc7a6 and Slc3a2.
- ornithine [extracellular space] + l-proline [cytosol] -> ornithine [cytosol] + l-proline [extracellular space]. Amino Acid-Polyamine-Organocation (APC) TCDB:2.A.3.8.15, encoded by (Slc7a6 or Slc7a9) and Slc3a2.
- ornithine [cytosol] + sodium [extracellular space] + l-proline [extracellular space] -> ornithine [extracellular space] + l-proline [cytosol] + sodium [cytosol]. Y+LAT2 Utilized transport, encoded by Slc7a6 and Slc3a2.
- ornithine [extracellular space] + l-valine [cytosol] -> ornithine [cytosol] + l-valine [extracellular space]. Amino Acid-Polyamine-Organocation (APC) TCDB:2.A.3.8.15, encoded by (Slc7a6 or Slc7a9) and Slc3a2.
- ornithine [cytosol] + sodium [extracellular space] + l-valine [extracellular space] -> ornithine [extracellular space] + l-valine [cytosol] + sodium [cytosol]. Y+LAT2 Utilized transport, encoded by Slc7a6 and Slc3a2.
- ornithine [extracellular space] + l-threonine [cytosol] -> ornithine [cytosol] + l-threonine [extracellular space]. Amino Acid-Polyamine-Organocation (APC) TCDB:2.A.3.8.15, encoded by (Slc7a6 or Slc7a9) and Slc3a2.
- ornithine [cytosol] + sodium [extracellular space] + l-threonine [extracellular space] -> ornithine [extracellular space] + l-threonine [cytosol] + sodium [cytosol]. Y+LAT2 Utilized transport, encoded by Slc7a6 and Slc3a2.
- l-threonine [cytosol] + sodium [extracellular space] + l-tyrosine [extracellular space] -> l-tyrosine [cytosol] + sodium [cytosol] + l-threonine [extracellular space]. Y+LAT2 Utilized transport, encoded by Slc7a6 and Slc3a2.
- l-proline [cytosol] + sodium [extracellular space] + l-threonine [extracellular space] -> l-threonine [cytosol] + sodium [cytosol] + l-proline [extracellular space]. Y+LAT2 Utilized transport, encoded by Slc7a6 and Slc3a2.
- l-tryptophan [cytosol] + sodium [extracellular space] + l-proline [extracellular space] -> l-proline [cytosol] + sodium [cytosol] + l-tryptophan [extracellular space]. Y+LAT2 Utilized transport, encoded by Slc7a6 and Slc3a2.
- l-proline [cytosol] + sodium [extracellular space] + l-tryptophan [extracellular space] -> l-tryptophan [cytosol] + sodium [cytosol] + l-proline [extracellular space]. Y+LAT2 Utilized transport, encoded by Slc7a6 and Slc3a2.
- l-tyrosine [cytosol] + sodium [extracellular space] + l-proline [extracellular space] -> l-proline [cytosol] + sodium [cytosol] + l-tyrosine [extracellular space]. Y+LAT2 Utilized transport, encoded by Slc7a6 and Slc3a2.
- l-proline [cytosol] + sodium [extracellular space] + l-tyrosine [extracellular space] -> l-tyrosine [cytosol] + sodium [cytosol] + l-proline [extracellular space]. Y+LAT2 Utilized transport, encoded by Slc7a6 and Slc3a2.
- l-valine [cytosol] + sodium [extracellular space] + l-proline [extracellular space] -> l-proline [cytosol] + sodium [cytosol] + l-valine [extracellular space]. Y+LAT2 Utilized transport, encoded by Slc7a6 and Slc3a2.
- l-proline [cytosol] + sodium [extracellular space] + l-valine [extracellular space] -> l-valine [cytosol] + sodium [cytosol] + l-proline [extracellular space]. Y+LAT2 Utilized transport, encoded by Slc7a6 and Slc3a2.
- l-threonine [cytosol] + sodium [extracellular space] + l-proline [extracellular space] -> l-proline [cytosol] + sodium [cytosol] + l-threonine [extracellular space]. Y+LAT2 Utilized transport, encoded by Slc7a6 and Slc3a2.
- l-valine [cytosol] + sodium [extracellular space] + l-threonine [extracellular space] -> l-threonine [cytosol] + sodium [cytosol] + l-valine [extracellular space]. Y+LAT2 Utilized transport, encoded by Slc7a6 and Slc3a2.
- l-threonine [cytosol] + sodium [extracellular space] + l-valine [extracellular space] -> l-valine [cytosol] + sodium [cytosol] + l-threonine [extracellular space]. Y+LAT2 Utilized transport, encoded by Slc7a6 and Slc3a2.
- l-histidine [cytosol] + sodium [extracellular space] + l-threonine [extracellular space] -> l-threonine [cytosol] + sodium [cytosol] + l-histidine [extracellular space]. Y+LAT2 Utilized transport, encoded by Slc7a6 and Slc3a2.
- l-threonine [cytosol] + l-lysinium(1+) [extracellular space] -> l-lysinium(1+) [cytosol] + l-threonine [extracellular space]. Amino Acid-Polyamine-Organocation (APC) TCDB:2.A.3.8.15, encoded by (Slc7a6 or Slc7a9) and Slc3a2.
- l-threonine [cytosol] + l-argininium(1+) [extracellular space] -> l-argininium(1+) [cytosol] + l-threonine [extracellular space]. Amino Acid-Polyamine-Organocation (APC) TCDB:2.A.3.8.15, encoded by (Slc7a6 or Slc7a9) and Slc3a2.
- l-valine [cytosol] + l-tryptophan [extracellular space] <-> l-tryptophan [cytosol] + l-valine [extracellular space]. Amino Acid-Polyamine-Organocation (APC) TCDB:2.A.3.8.1, encoded by Slc7a5.
- l-tyrosine [cytosol] + l-tryptophan [extracellular space] <-> l-tryptophan [cytosol] + l-tyrosine [extracellular space]. Amino Acid-Polyamine-Organocation (APC) TCDB:2.A.3.8.1, encoded by Slc7a5.
- l-tryptophan [cytosol] + sodium [extracellular space] + l-tyrosine [extracellular space] -> l-tyrosine [cytosol] + sodium [cytosol] + l-tryptophan [extracellular space]. Y+LAT2 Utilized transport, encoded by Slc7a6 and Slc3a2.
- l-tyrosine [cytosol] + sodium [extracellular space] + l-tryptophan [extracellular space] -> l-tryptophan [cytosol] + sodium [cytosol] + l-tyrosine [extracellular space]. Y+LAT2 Utilized transport, encoded by Slc7a6 and Slc3a2.
- l-tryptophan [cytosol] + sodium [extracellular space] + l-valine [extracellular space] -> l-valine [cytosol] + sodium [cytosol] + l-tryptophan [extracellular space]. Y+LAT2 Utilized transport, encoded by Slc7a6 and Slc3a2.
- l-valine [cytosol] + sodium [extracellular space] + l-tryptophan [extracellular space] -> l-tryptophan [cytosol] + sodium [cytosol] + l-valine [extracellular space]. Y+LAT2 Utilized transport, encoded by Slc7a6 and Slc3a2.
- l-valine [cytosol] + l-tyrosine [extracellular space] <-> l-tyrosine [cytosol] + l-valine [extracellular space]. Amino Acid-Polyamine-Organocation (APC) TCDB:2.A.3.8.1, encoded by Slc7a5.
- l-tyrosine [cytosol] + sodium [extracellular space] + l-valine [extracellular space] -> l-valine [cytosol] + sodium [cytosol] + l-tyrosine [extracellular space]. Y+LAT2 Utilized transport, encoded by Slc7a6 and Slc3a2.
- l-valine [cytosol] + sodium [extracellular space] + l-tyrosine [extracellular space] -> l-tyrosine [cytosol] + sodium [cytosol] + l-valine [extracellular space]. Y+LAT2 Utilized transport, encoded by Slc7a6 and Slc3a2.
- l-serine [cytosol] + sodium [extracellular space] + l-valine [extracellular space] -> l-valine [cytosol] + sodium [cytosol] + l-serine [extracellular space]. Y+LAT2 Utilized transport, encoded by Slc7a6 and Slc3a2.
- l-valine [cytosol] + sodium [extracellular space] + l-serine [extracellular space] -> l-serine [cytosol] + sodium [cytosol] + l-valine [extracellular space]. Y+LAT2 Utilized transport, encoded by Slc7a6 and Slc3a2.
- l-valine [cytosol] + l-argininium(1+) [extracellular space] -> l-argininium(1+) [cytosol] + l-valine [extracellular space]. Amino Acid-Polyamine-Organocation (APC) TCDB:2.A.3.8.15, encoded by (Slc7a6 or Slc7a9) and Slc3a2.
- sodium [extracellular space] + Taurolithocholic acid 3-sulfate [extracellular space] -> sodium [cytosol] + Taurolithocholic acid 3-sulfate [cytosol]. HMR 9621, encoded by Slc10a6.
- heparan sulfate proteoglycan [Golgi apparatus] -> heparan sulfate proteoglycan [extracellular space]. heparan sulfate transport, golgi to extracellular, no gene assigned.
- hypoxanthine [extracellular space] <-> hypoxanthine [cytosol]. Hypoxanthine transport, encoded by Slc29a2 or LOC100754792.
- l-iduronate [extracellular space] <-> l-iduronate [cytosol]. L-iduronate transport, extracellular, no gene assigned.
- indole 3 acetate c10h8no2 [cytosol] <-> indole 3 acetate c10h8no2 [extracellular space]. Transport of Indole-3-Acetate, no gene assigned.
- inosine [extracellular space] <-> inosine [cytosol]. Inosine transport (diffusion), encoded by Slc29a2 or LOC100754792.
- keratan sulfate ii (core 2-linked) [Golgi apparatus] -> keratan sulfate ii (core 2-linked) [extracellular space]. keratan sulfate II (core2) transport, golgi to extracellular, no gene assigned.
- keratan sulfate ii (core 4-linked) [Golgi apparatus] -> keratan sulfate ii (core 4-linked) [extracellular space]. keratan sulfate II (core4) transport, golgi to extracellular, no gene assigned.
- atp c10h12n5o13p3 [cytosol] + h2o [cytosol] + lithocholic acid-24glucuronide, cdca-24g [cytosol] -> H+ [cytosol] + phosphate [cytosol] + adp c10h12n5o10p2 [cytosol] + lithocholic acid-24glucuronide, cdca-24g [extracellular space]. Glucuronidated bile acid excretion (LCA-24G), encoded by Abcc3 or Abcb11 or Abcc2 or Abcg2.
- atp c10h12n5o13p3 [cytosol] + h2o [cytosol] + lithocholic acid-3glucuronide, cdca-3g [cytosol] -> H+ [cytosol] + phosphate [cytosol] + adp c10h12n5o10p2 [cytosol] + lithocholic acid-3glucuronide, cdca-3g [extracellular space]. Glucuronidated bile acid excretion (LCA-3G), encoded by Abcc3 or Abcb11 or Abcc2 or Abcg2.
- lactose c12h22o11 [Golgi apparatus] -> lactose c12h22o11 [extracellular space]. lactose transport from Golgi to extracellular (via vesicle), no gene assigned.
- atp c10h12n5o13p3 [cytosol] + h2o [cytosol] + leukotriene b4(1-) [extracellular space] <-> H+ [cytosol] + phosphate [cytosol] + adp c10h12n5o10p2 [cytosol] + 5,12-dihydroxy-6,8,10,14-eicosatetraenoic acid [cytosol]. leukotriene B4 transport, encoded by Abcc4.
- limnen c [extracellular space] <-> limnen c [cytosol]. xenobiotic transport, no gene assigned.
- l-kynurenine [extracellular space] <-> l-kynurenine [cytosol]. Transport of L-Kynurenine, encoded by Slc43a1 or Slc43a2.
- lysophosphatidylcholine [extracellular space] <-> lysophosphatidylcholine [cytosol]. lysophosphatidylcholine transport, encoded by Mfsd2a or Mfsd2b.
- d-mannose [extracellular space] <-> d-mannose [cytosol]. mannose transport (uniport), encoded by Slc2a1 or Slc2a2 or LOC100770570.
- 2 sodium [extracellular space] + iodide [extracellular space] <-> iodide [cytosol] + 2 sodium [cytosol]. Na+ / iodide cotransport, encoded by Slc5a5.
- naphthalene [extracellular space] <-> naphthalene [cytosol]. xenobiotic transport, encoded by Abcb1.
- 9-o-acetylated gd3 [cytosol] <-> 9-o-acetylated gd3 [extracellular space]. oagd3 hs transport, no gene assigned.
- 9-o-acetylated gt3 [cytosol] <-> 9-o-acetylated gt3 [extracellular space]. oagt3 hs transport, no gene assigned.
- naphthalene epoxide [extracellular space] <-> naphthalene epoxide [cytosol]. xenobiotic transport, encoded by Abcb1.
- atp c10h12n5o13p3 [cytosol] + h2o [cytosol] + 1-alkyl 2-acteylglycerol 3-phosphocholine [cytosol] -> H+ [cytosol] + phosphate [cytosol] + adp c10h12n5o10p2 [cytosol] + 1-alkyl 2-acteylglycerol 3-phosphocholine [extracellular space]. Transport of 1-Alkyl 2-Acteylglycerol 3-Phosphocholine, encoded by Abcb4 or Abca1 or Atp8b1 or Atp8b2 or Atp10a.
- atp c10h12n5o13p3 [cytosol] + h2o [cytosol] + phosphatidylcholine [cytosol] -> H+ [cytosol] + phosphate [cytosol] + adp c10h12n5o10p2 [cytosol] + phosphatidylcholine [extracellular space]. phosphatidylcholine transporter, encoded by Abcb4.
- perillyl alcohol [extracellular space] <-> perillyl alcohol [cytosol]. xenobiotic transport, encoded by Abcb1.
- atp c10h12n5o13p3 [cytosol] + h2o [cytosol] + phosphatidylglycerol(1-) [cytosol] -> H+ [cytosol] + phosphate [cytosol] + adp c10h12n5o10p2 [cytosol] + phosphatidylglycerol(1-) [extracellular space]. Phosphatidylglycerol Transport by ABCa3, encoded by Abca3.
- H+ [extracellular space] + keto-phenylpyruvate [extracellular space] <-> H+ [cytosol] + phenylpyruvate [cytosol]. Transport of Phenylpyruvate via Proton Symport, encoded by Slc16a1 or Slc16a7 or Slc16a3.
- phytanic acid [extracellular space] <-> phytanic acid [cytosol]. fatty acid transport via diffusion, no gene assigned.
- 1.5 sodium [extracellular space] + phosphate [extracellular space] <-> phosphate [cytosol] + 1.5 sodium [cytosol]. phosphate transport in/out via Na+ symporter, encoded by Slc20a1 or Slc20a2.
- 2 sodium [extracellular space] + phosphate [extracellular space] <-> phosphate [cytosol] + 2 sodium [cytosol]. phosphate transport in/out via two Na+ symporter, encoded by Slc34a3 or Slc20a2 or Slc20a1.
- atp c10h12n5o13p3 [cytosol] + h2o [cytosol] + pregnenolone sulfate [cytosol] -> H+ [cytosol] + phosphate [cytosol] + adp c10h12n5o10p2 [cytosol] + pregnenolone sulfate [extracellular space]. Transport of Pregnenolone Sulfate, Extracellular, encoded by Abcb1.
- atp c10h12n5o13p3 [cytosol] + h2o [cytosol] + pregnenolone [cytosol] -> H+ [cytosol] + phosphate [cytosol] + adp c10h12n5o10p2 [cytosol] + pregnenolone [extracellular space]. Transport of Pregnenolone, Extracellular, encoded by Abcb1.
- H+ [extracellular space] + pyruvate [extracellular space] <-> H+ [cytosol] + pyruvate [cytosol]. pyruvate reversible transport via proton symport, encoded by Slc16a3 or Slc16a7 or Slc16a1.
- acetoacetate [cytosol] + pyruvate [extracellular space] <-> pyruvate [cytosol] + acetoacetate [extracellular space]. Acetoacetate/Pyruvate extracellular transport, encoded by Slc16a1.
- H+ [extracellular space] + acetoacetate [extracellular space] <-> H+ [cytosol] + acetoacetate [cytosol]. acetoacetate transport via proton symport, encoded by Slc16a1 or Slc16a7 or Slc16a8 or Slc16a3 or Slc16a14.
- acetoacetate [cytosol] + acetate [extracellular space] <-> acetate [cytosol] + acetoacetate [extracellular space]. Acetoacetate/Acetate extracellular transport, encoded by Slc16a1.
- H+ [extracellular space] + acetate [extracellular space] <-> H+ [cytosol] + acetate [cytosol]. acetate reversible transport via proton symport, encoded by Slc16a1 or Slc16a7 or Slc16a8 or Slc16a3 or Slc16a14.
- 2 hydroxybutyrate c4h7o3 [cytosol] + acetate [extracellular space] <-> acetate [cytosol] + 2 hydroxybutyrate c4h7o3 [extracellular space]. 2-Hydroxybutyrate/Acetate extracellular transport, encoded by Slc16a1.
- H+ [extracellular space] + 2 hydroxybutyrate c4h7o3 [extracellular space] <-> H+ [cytosol] + 2 hydroxybutyrate c4h7o3 [cytosol]. 2-hydroxybutyrate cotransport with proton, encoded by Slc16a7 or Slc16a1 or Slc16a3 or Slc16a8.
- acetoacetate [cytosol] + 2 hydroxybutyrate c4h7o3 [extracellular space] <-> 2 hydroxybutyrate c4h7o3 [cytosol] + acetoacetate [extracellular space]. 2-Hydroxybutyrate/Acetoacetate extracellular transport, encoded by Slc16a1.
- 2 hydroxybutyrate c4h7o3 [cytosol] + pyruvate [extracellular space] <-> pyruvate [cytosol] + 2 hydroxybutyrate c4h7o3 [extracellular space]. 2-Hydroxybutyrate/pyruvate extracellular transport, encoded by Slc16a1.
- 2 hydroxybutyrate c4h7o3 [cytosol] + formate [extracellular space] <-> formate [cytosol] + 2 hydroxybutyrate c4h7o3 [extracellular space]. 2-Hydroxybutyrate/Formate extracellular transport, encoded by Slc16a1.
- 2 hydroxybutyrate c4h7o3 [cytosol] + propionate (n-c3:0) [extracellular space] <-> 2 hydroxybutyrate c4h7o3 [extracellular space] + propionate (n-c3:0) [cytosol]. 2-Hydroxybutyrate/Propionate extracellular transport, encoded by Slc16a1.
- (s)-lactate [extracellular space] + 2 hydroxybutyrate c4h7o3 [cytosol] <-> (s)-lactate [cytosol] + 2 hydroxybutyrate c4h7o3 [extracellular space]. 2-Hydroxybutyrate/Lactate extracellular transport, encoded by Slc16a1.
- 2 hydroxybutyrate c4h7o3 [cytosol] + butyrate (n-c4:0) [extracellular space] <-> 2 hydroxybutyrate c4h7o3 [extracellular space] + butyrate (n-c4:0) [cytosol]. 2-Hydroxybutyrate/Butyrate extracellular transport, encoded by Slc16a1.
- 2 hydroxybutyrate c4h7o3 [cytosol] + retinoate [extracellular space] <-> 2 hydroxybutyrate c4h7o3 [extracellular space] + retinoate [cytosol]. 2-Hydroxybutyrate/retinoate extracellular transport, encoded by Slc16a1.
- 2 hydroxybutyrate c4h7o3 [cytosol] + 2-oxoglutarate [extracellular space] <-> 2-oxoglutarate [cytosol] + 2 hydroxybutyrate c4h7o3 [extracellular space]. 2-oxoglutarate/2-hydroxybutyrate extracellular transport, encoded by Slc16a1.
- 2 hydroxybutyrate c4h7o3 [cytosol] + (r)-3-hydroxybutanoate [extracellular space] <-> 2 hydroxybutyrate c4h7o3 [extracellular space] + (r)-3-hydroxybutanoate [cytosol]. 3-hydroxybutyrate/2-hydroxybutyrate extracellular transport, encoded by Slc16a1.
- (r)-3-hydroxybutanoate [cytosol] + pyruvate [extracellular space] <-> pyruvate [cytosol] + (r)-3-hydroxybutanoate [extracellular space]. Major Facilitator(MFS) TCDB:2.A.1.13.1, encoded by Slc16a1.
- 2-oxoglutarate [extracellular space] + (r)-3-hydroxybutanoate [cytosol] <-> 2-oxoglutarate [cytosol] + (r)-3-hydroxybutanoate [extracellular space]. 2-oxoglutarate/3-hydroxybutyrate extracellular transport, encoded by Slc16a1.
- 2-oxoglutarate [extracellular space] + glutarate [cytosol] <-> 2-oxoglutarate [cytosol] + glutarate [extracellular space]. Transport of Glutarate, Extracellular, Antiport, encoded by Slc22a8.
- homovanillate [cytosol] + 2-oxoglutarate [extracellular space] <-> 2-oxoglutarate [cytosol] + homovanillate [extracellular space]. Transport of Homovanillate by Oat3, encoded by Slc22a8.
- 2-oxoglutarate [cytosol] + pyruvate [extracellular space] <-> pyruvate [cytosol] + 2-oxoglutarate [extracellular space]. Major Facilitator(MFS) TCDB:2.A.1.13.1, encoded by Slc16a1.
- sodium [extracellular space] + 2-oxoglutarate [extracellular space] -> 2-oxoglutarate [cytosol] + sodium [cytosol]. Oxoglutarate active transport, encoded by Slc25a19 or Slc25a21.
- acetate [cytosol] + 2-oxoglutarate [extracellular space] <-> 2-oxoglutarate [cytosol] + acetate [extracellular space]. 2-oxoglutarate/Acetate extracellular transport, encoded by Slc16a1.
- acetate [cytosol] + pyruvate [extracellular space] <-> pyruvate [cytosol] + acetate [extracellular space]. Major Facilitator(MFS) TCDB:2.A.1.13.1, encoded by Slc16a1.
- formate [cytosol] + acetate [extracellular space] <-> acetate [cytosol] + formate [extracellular space]. Acetate/formate extracellular transport, encoded by Slc16a1.
- acetate [extracellular space] + propionate (n-c3:0) [cytosol] <-> acetate [cytosol] + propionate (n-c3:0) [extracellular space]. Acetate/Propionate extracellular transport, encoded by Slc16a1.
- (s)-lactate [cytosol] + acetate [extracellular space] <-> acetate [cytosol] + (s)-lactate [extracellular space]. Acetate/Lactate extracellular transport, encoded by Slc16a1.
- acetate [extracellular space] + butyrate (n-c4:0) [cytosol] <-> acetate [cytosol] + butyrate (n-c4:0) [extracellular space]. Acetate/Butyrate extracellular transport, encoded by Slc16a1.
- acetate [extracellular space] + retinoate [cytosol] <-> acetate [cytosol] + retinoate [extracellular space]. Acetate/retinoate extracellular transport, encoded by Slc16a1.
- acetate [extracellular space] + (r)-3-hydroxybutanoate [cytosol] <-> acetate [cytosol] + (r)-3-hydroxybutanoate [extracellular space]. Acetate/3-hydroxybutyrate extracellular transport, encoded by Slc16a1.
- (r)-3-hydroxybutanoate [cytosol] + formate [extracellular space] <-> formate [cytosol] + (r)-3-hydroxybutanoate [extracellular space]. Formate/3-hydroxybutyrate extracellular transport, encoded by Slc16a1.
- (r)-3-hydroxybutanoate [cytosol] + propionate (n-c3:0) [extracellular space] <-> (r)-3-hydroxybutanoate [extracellular space] + propionate (n-c3:0) [cytosol]. Major Facilitator(MFS) TCDB:2.A.1.13.1, encoded by Slc16a1.
- acetoacetate [extracellular space] + (r)-3-hydroxybutanoate [cytosol] <-> acetoacetate [cytosol] + (r)-3-hydroxybutanoate [extracellular space]. 3-hydroxybutyrate/Acetoacetate extracellular transport, encoded by Slc16a1.
- acetoacetate [cytosol] + formate [extracellular space] <-> formate [cytosol] + acetoacetate [extracellular space]. Acetoacetate/formate extracellular transport, encoded by Slc16a1.
- acetoacetate [cytosol] + propionate (n-c3:0) [extracellular space] <-> acetoacetate [extracellular space] + propionate (n-c3:0) [cytosol]. Acetoacetate/Pyruvate extracellular transport, encoded by Slc16a1.
- acetoacetate [cytosol] + (s)-lactate [extracellular space] <-> (s)-lactate [cytosol] + acetoacetate [extracellular space]. Acetoacetate/lactate extracellular transport, encoded by Slc16a1.
- acetoacetate [cytosol] + retinoate [extracellular space] <-> acetoacetate [extracellular space] + retinoate [cytosol]. Acetoacetate/retinoate extracellular transport, encoded by Slc16a1.
- acetoacetate [cytosol] + 2-oxoglutarate [extracellular space] <-> 2-oxoglutarate [cytosol] + acetoacetate [extracellular space]. 2-oxoglutarate/Acetoacetate extracellular transport, encoded by Slc16a1.
- acetoacetate [extracellular space] + butyrate (n-c4:0) [cytosol] <-> acetoacetate [cytosol] + butyrate (n-c4:0) [extracellular space]. Butyrate/Acetoacetate extracellular transport, encoded by Slc16a1.
- H+ [extracellular space] + butyrate (n-c4:0) [extracellular space] <-> H+ [cytosol] + butyrate (n-c4:0) [cytosol]. Butyrate transport via proton symport, reversible, encoded by Slc16a1.
- butyrate (n-c4:0) [extracellular space] <-> butyrate (n-c4:0) [cytosol]. HMR_0155, encoded by Slc27a6 or Fabp3 or Slc27a1 or Cd36 or Slc27a3 or LOC100754451 or Fabp1 or Fabp7 or Fabp5 or Slc27a4 or Fabp6 or Fabp4 or Fabp12 or Fabp9.
- butyrate (n-c4:0) [cytosol] + pyruvate [extracellular space] <-> pyruvate [cytosol] + butyrate (n-c4:0) [extracellular space]. Major Facilitator(MFS) TCDB:2.A.1.13.1, encoded by Slc16a1.
- 2-oxoglutarate [extracellular space] + butyrate (n-c4:0) [cytosol] <-> 2-oxoglutarate [cytosol] + butyrate (n-c4:0) [extracellular space]. 2-oxoglutarate/Butyrate extracellular transport, encoded by Slc16a1.
- formate [cytosol] + 2-oxoglutarate [extracellular space] <-> 2-oxoglutarate [cytosol] + formate [extracellular space]. 2-oxoglutarate/Formate extracellular transport, encoded by Slc16a1.
- 2-oxoglutarate [extracellular space] + propionate (n-c3:0) [cytosol] <-> 2-oxoglutarate [cytosol] + propionate (n-c3:0) [extracellular space]. 2-oxoglutarate/Propionate extracellular transport, encoded by Slc16a1.
- (s)-lactate [cytosol] + 2-oxoglutarate [extracellular space] <-> 2-oxoglutarate [cytosol] + (s)-lactate [extracellular space]. 2-oxoglutarate/Lactate extracellular transport, encoded by Slc16a1.
- 2-oxoglutarate [extracellular space] + retinoate [cytosol] <-> 2-oxoglutarate [cytosol] + retinoate [extracellular space]. 2-oxoglutarate/retinoate extracellular transport, encoded by Slc16a1.
- retinoate [cytosol] + pyruvate [extracellular space] <-> pyruvate [cytosol] + retinoate [extracellular space]. Major Facilitator(MFS) TCDB:2.A.1.13.1, encoded by Slc16a1.
- formate [cytosol] + pyruvate [extracellular space] <-> pyruvate [cytosol] + formate [extracellular space]. Major Facilitator (Mfs) Tcdb:2.A.1.13.1, encoded by Slc16a1.
- formate [extracellular space] + propionate (n-c3:0) [cytosol] <-> formate [cytosol] + propionate (n-c3:0) [extracellular space]. Formate/Propionate extracellular transport, encoded by Slc16a1.
- (s)-lactate [cytosol] + formate [extracellular space] <-> formate [cytosol] + (s)-lactate [extracellular space]. Formate/Lactate extracellular transport, encoded by Slc16a1.
- butyrate (n-c4:0) [cytosol] + formate [extracellular space] <-> formate [cytosol] + butyrate (n-c4:0) [extracellular space]. Formate/Butyrate extracellular transport, encoded by Slc16a1.
- butyrate (n-c4:0) [cytosol] + propionate (n-c3:0) [extracellular space] <-> butyrate (n-c4:0) [extracellular space] + propionate (n-c3:0) [cytosol]. Major Facilitator(MFS) TCDB:2.A.1.13.1, encoded by Slc16a1.
- (s)-lactate [extracellular space] + butyrate (n-c4:0) [cytosol] <-> (s)-lactate [cytosol] + butyrate (n-c4:0) [extracellular space]. Butyrate/Acetoacetate extracellular transport, encoded by Slc16a1.
- butyrate (n-c4:0) [extracellular space] + retinoate [cytosol] <-> butyrate (n-c4:0) [cytosol] + retinoate [extracellular space]. Butyrate/retinoate extracellular transport, encoded by Slc16a1.
- (r)-3-hydroxybutanoate [cytosol] + butyrate (n-c4:0) [extracellular space] <-> (r)-3-hydroxybutanoate [extracellular space] + butyrate (n-c4:0) [cytosol]. Butyrate/3-hydroxybutyrate extracellular transport, encoded by Slc16a1.
- (s)-lactate [extracellular space] + (r)-3-hydroxybutanoate [cytosol] <-> (s)-lactate [cytosol] + (r)-3-hydroxybutanoate [extracellular space]. 3-hydroxybutyrate/lactate extracellular transport, encoded by Slc16a1.
- (r)-3-hydroxybutanoate [cytosol] + retinoate [extracellular space] <-> (r)-3-hydroxybutanoate [extracellular space] + retinoate [cytosol]. 3-hydroxybutyrate/retinoate extracellular transport, encoded by Slc16a1.
- formate [extracellular space] + retinoate [cytosol] <-> formate [cytosol] + retinoate [extracellular space]. Formate/retinoate extracellular transport, encoded by Slc16a1.
- retinoate [cytosol] + propionate (n-c3:0) [extracellular space] <-> propionate (n-c3:0) [cytosol] + retinoate [extracellular space]. Major Facilitator(MFS) TCDB:2.A.1.13.1, encoded by Slc16a1.
- propionate (n-c3:0) [cytosol] + pyruvate [extracellular space] <-> pyruvate [cytosol] + propionate (n-c3:0) [extracellular space]. Major Facilitator(MFS) TCDB:2.A.1.13.1, encoded by Slc16a1.
- (s)-lactate [cytosol] + propionate (n-c3:0) [extracellular space] <-> (s)-lactate [extracellular space] + propionate (n-c3:0) [cytosol]. Major Facilitator(MFS) TCDB:2.A.1.13.1, encoded by Slc16a1.
- H+ [extracellular space] + (s)-lactate [extracellular space] <-> H+ [cytosol] + (s)-lactate [cytosol]. L-lactate reversible transport via proton symport, encoded by Slc16a7 or Slc16a8 or Slc16a1 or Slc16a3 or Bsg.
- (s)-lactate [cytosol] + pyruvate [extracellular space] <-> pyruvate [cytosol] + (s)-lactate [extracellular space]. Major Facilitator(MFS) TCDB:2.A.1.13.1, encoded by Slc16a1.
- (s)-lactate [extracellular space] + retinoate [cytosol] <-> (s)-lactate [cytosol] + retinoate [extracellular space]. Lactate/retinoate extracellular transport, encoded by Slc16a1.
- prostaglandin a2 [extracellular space] <-> prostaglandin a2 [cytosol]. Organic anion transporter 5 Utilized transport, encoded by LOC100758921.
- prostaglandin-b1 [extracellular space] <-> prostaglandin-b1 [cytosol]. Organic anion transporter 5 Utilized transport, encoded by LOC100758921.
- prostaglandin e3 [extracellular space] <-> prostaglandin e3 [cytosol]. Organic anion transporter 5 Utilized transport, encoded by LOC100758921.
- H+ [extracellular space] + d-ribose [extracellular space] -> H+ [cytosol] + d-ribose [cytosol]. ribose transport in via proton symporter, no gene assigned.
- atp c10h12n5o13p3 [cytosol] + h2o [cytosol] + sphingosine 1-phosphate [cytosol] -> H+ [cytosol] + phosphate [cytosol] + adp c10h12n5o10p2 [cytosol] + sphingosine 1-phosphate [extracellular space]. Export Mediated by ATP Binding Cassette (ABC) Transporters, encoded by Abcc1 or Abca1.
- sphingosine 1-phosphate [cytosol] <-> sphingosine 1-phosphate [extracellular space]. sphingosine-1-phosphate transport, encoded by Spns1 or Spns2 or Spns3.
- hypothiocyanite [cytosol] <-> hypothiocyanite [extracellular space]. SameRxns050, no gene assigned.
- hypochlorous acid [cytosol] <-> hypochlorous acid [extracellular space]. SameRxns069, no gene assigned.
- alloxan [cytosol] <-> alloxan [extracellular space]. SameRxns117, no gene assigned.
- d-tagatose [extracellular space] -> d-tagatose [cytosol]. D-tagatose uptake via diffusion, no gene assigned.
- atp c10h12n5o13p3 [cytosol] + h2o [cytosol] + 3alpha,7alpha,12alpha-trihydroxy-5beta-cholestanoate [cytosol] -> H+ [cytosol] + phosphate [cytosol] + adp c10h12n5o10p2 [cytosol] + 3alpha,7alpha,12alpha-trihydroxy-5beta-cholestanoate [extracellular space]. Transport of 3Alpha, 7Alpha, 12Alpha-Trihydroxy-5Beta-Cholestanoate, Active Transport, encoded by Abcc3 or Abcb11.
- sodium [cytosol] + 3alpha,7alpha,12alpha-trihydroxy-5beta-cholestanoate [cytosol] <-> sodium [extracellular space] + 3alpha,7alpha,12alpha-trihydroxy-5beta-cholestanoate [extracellular space]. Transport of 3Alpha, 7Alpha, 12Alpha-Trihydroxy-5Beta-Cholestanoate, Sodium Symport, encoded by Slc10a1 or Slc10a2 or Slc10a7 or Slc10a4 or Slc10a5.
- atp c10h12n5o13p3 [cytosol] + h2o [cytosol] + 7z,10z-hexadecadienoic acid [cytosol] -> H+ [cytosol] + phosphate [cytosol] + adp c10h12n5o10p2 [cytosol] + 7z,10z-hexadecadienoic acid [extracellular space]. Transport of 7Z, 10Z-Hexadecadienoic Acid into Extracellular Space, no gene assigned.
- sodium [extracellular space] + thymidine c10h14n2o5 [extracellular space] -> sodium [cytosol] + thymidine c10h14n2o5 [cytosol]. thymidine transport in via sodium symport, encoded by LOC100751684 or Slc28a2 or LOC100758335.
- thymidine c10h14n2o5 [extracellular space] <-> thymidine c10h14n2o5 [cytosol]. thymd transport, encoded by Slc29a2 or LOC100754792.
- thymine c5h6n2o2 [extracellular space] <-> thymine c5h6n2o2 [cytosol]. thymine reversible transport via facilated diffusion, encoded by Slc29a2 or LOC100754792.
- tolbutamide c [extracellular space] <-> tolbutamide c [cytosol]. xenobiotic transport, encoded by Abcb1.
- atp c10h12n5o13p3 [cytosol] + h2o [cytosol] + testosterone 3-glucosiduronic acid [cytosol] -> H+ [cytosol] + phosphate [cytosol] + adp c10h12n5o10p2 [cytosol] + testosterone 3-glucosiduronic acid [extracellular space]. glucuronidated compound transport, encoded by Abcc1 or Abcc10.
- uracil [extracellular space] <-> uracil [cytosol]. uracil transport via facilated diffusion, encoded by Slc29a2 or LOC100754792.
- urea ch4n2o [extracellular space] <-> urea ch4n2o [cytosol]. Urea transport via facilitate diffusion, encoded by LOC100773795 or LOC100774089 or Slc5a5 or Slc5a1 or Aqp8 or Aqp9 or Aqp10 or Aqp7 or Aqp3 or LOC113833667.
- uridine [extracellular space] <-> uridine [cytosol]. uridine facilated transport in cytosol, encoded by Slc29a2 or LOC100754792.
- sodium [extracellular space] + uridine [extracellular space] -> sodium [cytosol] + uridine [cytosol]. uridine transport in via sodium symport, encoded by LOC100751684 or Slc28a2 or LOC100758335.
- calciol; (+)-vitamin d3 [extracellular space] -> calciol; (+)-vitamin d3 [cytosol]. Vitamin D3 uptake, encoded by Got2 or Cd36.
- omega hydroxy dodecanoate (n-c12:0) [extracellular space] <-> omega hydroxy dodecanoate (n-c12:0) [cytosol]. xenobiotic transport, no gene assigned.
- omega hydroxy tetradecanoate (n-c14:0) [extracellular space] <-> omega hydroxy tetradecanoate (n-c14:0) [cytosol]. xenobiotic transport, no gene assigned.
- atp c10h12n5o13p3 [cytosol] + h2o [cytosol] + 3alpha,7alpha,26-trihydroxy-5beta-cholestane [cytosol] -> H+ [cytosol] + phosphate [cytosol] + adp c10h12n5o10p2 [cytosol] + 5beta-cholestane-3alpha,7alpha,26-triol [extracellular space]. Transport of 5Beta-Cholestane-3Alpha, 7Alpha, 26-Triol, Active Transport, encoded by Abcb11 or Abcc3 or Abcc2.
- atp c10h12n5o13p3 [cytosol] + h2o [cytosol] + 7alpha-hydroxycholest-4-en-3-one [cytosol] -> H+ [cytosol] + phosphate [cytosol] + adp c10h12n5o10p2 [cytosol] + 7alpha-hydroxycholest-4-en-3-one [extracellular space]. Transport of 7Alpha-Hydroxycholest-4-En-3-One, Active Transport, encoded by Abcb11 or Abcc3 or Abcc2.
- sodium [cytosol] + 7alpha-hydroxycholest-4-en-3-one [cytosol] <-> sodium [extracellular space] + 7alpha-hydroxycholest-4-en-3-one [extracellular space]. Transport of 7Alpha-Hydroxycholest-4-En-3-One, Sodium Symport, encoded by Slc10a1.
- atp c10h12n5o13p3 [cytosol] + h2o [cytosol] + 7alpha,12alpha-dihydroxycholest-4-en-3-one [cytosol] -> H+ [cytosol] + phosphate [cytosol] + adp c10h12n5o10p2 [cytosol] + 7alpha,12alpha-dihydroxycholest-4-en-3-one [extracellular space]. Transport of 7Alpha, 12Alpha-Dihydroxycholest-4-En-3-One, Active Transport, encoded by Abcb11 or Abcc3 or Abcc2.
- 1-gamma-linolenoyl-cholesterol, cholesterol-ester (18:3, delta 6, 9, 12) [extracellular space] <-> 1-gamma-linolenoyl-cholesterol, cholesterol-ester (18:3, delta 6, 9, 12) [cytosol]. Transport of 1-Gamma-Linolenoyl-Cholesterol, Cholesterol-Ester (18:3, Delta 6, 9, 12), no gene assigned.
- 1-timnodnoyl-cholesterol, cholesterol-ester (20:5, delta 5,8,11,14,17) [extracellular space] <-> 1-timnodnoyl-cholesterol, cholesterol-ester (20:5, delta 5,8,11,14,17) [cytosol]. Transport of 1-Timnodnoyl-Cholesterol, Cholesterol-Ester (20:5, Delta 5, 8, 11, 14, 17), no gene assigned.
- cholesteryl docosahexanoate, cholesterol-ester (22:6, delta 4,7,10,13,16,19) [extracellular space] <-> cholesteryl docosahexanoate, cholesterol-ester (22:6, delta 4,7,10,13,16,19) [cytosol]. Transport of Cholesteryl Docosahexanoate, Cholesterol-Ester (22:6, Delta 4, 7, 10, 13, 16, 19), no gene assigned.
- cholesterol ester [extracellular space] <-> cholesterol ester [cytosol]. cholesterol ester transporter, no gene assigned.
- apoa1 [cytosol] <-> apoa1 [extracellular space]. ApoA1 vesicular transport, no gene assigned.
- h2o [endoplasmic reticulum] + atp c10h12n5o13p3 [endoplasmic reticulum] + bilirubin beta-diglucuronide [endoplasmic reticulum] -> H+ [endoplasmic reticulum] + adp c10h12n5o10p2 [endoplasmic reticulum] + phosphate [endoplasmic reticulum] + bilirubin beta-diglucuronide [extracellular space]. ATP-binding Cassette (ABC) TCDB:3.A.1.208.9, encoded by Abcc3.
- h2o [peroxisome] + atp c10h12n5o13p3 [peroxisome] + taurocholic acid c26h45no7s [peroxisome] -> H+ [peroxisome] + adp c10h12n5o10p2 [peroxisome] + phosphate [peroxisome] + taurocholic acid c26h45no7s [extracellular space]. Vesicular transport, no gene assigned.